One subsystem of GCA_000020225.1 (dienerlab/2026_strain_course), a genome-scale metabolic model of an organism or community that the file does not name: 3 reactions and 2 genes.

reaction | equation | compartment | EC | gene rule | PMID
Carbamoyl-phosphate:L-ornithine carbamoyltransferase | Carbamoylphosphate + Ornithine => Phosphate + H+ + Citrulline | cytosol | 2.1.3.3 | CP001071_1_1764 | -
L-glutamate 5-semialdehyde dehydratase (spontaneous) | L-Glutamate5-semialdehyde => H2O + H+ + 1-Pyrroline-5-carboxylate | cytosol | - | - | -
proline oxidase | L-Proline + Ubiquinone-8 => H+ + 1-Pyrroline-5-carboxylate + Ubiquinol-8 | cytosol | 1.5.5.2 | CP001071_1_2076 | -

Subsystem: PWY-8187